One subsystem of fll2_transposed_filled_constrained (YahyaFarooqi/AntiGEM), a genome-scale metabolic model of Bacillus subtilis subsp. subtilis str. 168: 4 reactions and 6 genes.
The model file names no subsystems; reactions are grouped by the subsystem or pathway that their identifiers have in BiGG, VMH, KEGG or MetaCyc, so a group may be only a fragment of its pathway.

1. Phosphoribosylformylglycinamidine synthase, EC 6.3.5.3
   ATP + N2-Formyl-N1-(5-phospho-D-ribosyl)glycinamide + L-Glutamine + H2O → ADP + 2-(Formamido)-N1-(5-phospho-D-ribosyl)acetamidine + L-Glutamate + 2 H+ + Phosphate  (cytosol)
   Genes: purL [BSU06480] and purQ [BSU06470] and purS [BSU06460]

2. Phosphoribosylaminoimidazole synthetase, EC 6.3.3.1
   ATP + 2-(Formamido)-N1-(5-phospho-D-ribosyl)acetamidine → ADP + 5-amino-1-(5-phospho-D-ribosyl)imidazole + H+ + Phosphate  (cytosol)
   Genes: purM [BSU06500]

3. 3  nucleotidase  3  AMP, EC 3.1.3.6
   3 AMP + H2O → Adenosine + Phosphate  (cytosol)
   Genes: yfkN [BSU07840] Closed in the default model.

4. Uridylate kinase (dUMP), EC 2.7.4.13, 2.7.4.4, 2.7.4.9
   ADP + DUDP → ATP + DUMP  (cytosol)
   Genes: tmk [BSU00280]

Genes: purM, purL, purQ, purS, yfkN, tmk

Subsystem: Nucleotides and nucleic acids